2026098.4 (emmamglass/Gardnerella_Pangenome): Valine, leucine and isoleucine degradation
Organism: Bifidobacteriaceae bacterium NR026
4 reactions and 3 genes.
The model file names no subsystems; reactions are grouped by the subsystem or pathway that their identifiers have in BiGG, VMH, KEGG or MetaCyc, so a group may be only a fragment of its pathway.
Identifiers like gvh:HMPREF9231_0304 are KEGG genes, often of other species, which seem to stand in for this genome's matching genes.

- Propionyl-CoA + ATP + H2CO3 → D-methylmalonyl-CoA + ADP + Phosphate + H+ in the cytosol. Propionyl-Coa Carboxylase (EC 6.4.1.3), encoded by gvh:HMPREF9231_0304 or gvg:HMPREF0421_21230.
- 2-Oxoglutarate + L-Valine ⇌ L-Glutamate + 3-Methyl-2-oxobutanoate in the cytosol. Valine Transaminase (EC 2.6.1.42, 2.6.1.6), encoded by gva:HMPREF0424_0858.
- 2-Oxoglutarate + L-Isoleucine ⇌ 3MOP + L-Glutamate in the cytosol. Isoleucine Transaminase (EC 2.6.1.42), encoded by gva:HMPREF0424_0858.
- 2-Oxoglutarate + L-Leucine ⇌ 4MOP + L-Glutamate in the cytosol. BRANCHED-CHAINAMINOTRANSFERLEU-RXN (EC 2.6.1.42, 2.6.1.6, 2.6.1.67), encoded by gva:HMPREF0424_0858.

Genes: gvh:HMPREF9231_0304, gvg:HMPREF0421_21230, gva:HMPREF0424_0858